Vitamin B12 metabolism in Salmonella enterica subsp enterica serovar Enteritidis str SL909
Subsystem of AGORA2 Salmonella enterica subsp enterica serovar Enteritidis str SL909, a genome-scale metabolic model of Salmonella enterica subsp enterica serovar Enteritidis str SL909, version 2.01. It holds 36 reactions and 30 genes.

1. Cobinamide adenyltransferase (CBIAT), EC 2.5.1.17
   ATP + Cobinamide + H+ <=> Adenosyl cobinamide + triphosphate(5-)  (cytosol)
   Genes: SEEEL909_RS30030

2. Adenosyl cobinamide kinase (ADOCBIK), EC 2.7.1.156
   Adenosyl cobinamide + ATP => Adenosyl cobinamide phosphate + ADP + H+  (cytosol)
   Genes: SEEEL909_RS29585 or (WP_000951810.1 or SEEEL909_RS37490)

3. Adenosyl cobinamide phosphate guanyltransferase (ACBIPGT), EC 2.7.1.156
   Adenosyl cobinamide phosphate + GTP + H+ => Adenosine-GDP-cobinamide + Diphosphate  (cytosol)
   Genes: 925132.3.1144_35.peg

4. Adenosylcobalamin 5-phosphate synthase (ADOCBLS), EC 3.1.3.73
   Adenosine-GDP-cobinamide + N1-(alpha-D-ribosyl)-5,6-dimethylbenzimidazole => Adenosylcobalamin + GMP + H+  (cytosol)
   Genes: 925132.3.1145_37.peg

5. Adenosyl cobinamide kinase (GTP) (ADOCBIK2), EC 2.7.1.156
   Adenosyl cobinamide + GTP => Adenosyl cobinamide phosphate + GDP + H+  (cytosol)
   Genes: SEEEL909_RS29585 or (WP_000951810.1 or SEEEL909_RS37490)

6. NADH cobIIalamin oxidoreductase (CBL2D), EC 1.16.1.4
   2 Cob(I)alamin + H+ + NAD+ <=> 2 Cob(II)alamin + NADH  (cytosol)
   Genes: SEEEL909_RS29410

7. precorrin-3B C17-methyltransferase (CPC3MT), EC 2.1.1.131
   S-Adenosyl-L-methionine + cobalt-precorrin 3 => S-Adenosyl-L-homocysteine + cobalt-precorrin 4  (cytosol)
   Genes: 925132.3.1134_9.peg or 925132.3.1135_9.peg

8. S adenosyl L methionine precorrin 1 C methyltransferase (P1CM)
   S-Adenosyl-L-methionine + Precorrin 1 <=> S-Adenosyl-L-homocysteine + dihydrosirohydrochlorin  (cytosol)
   Genes: SEEEL909_RS43095

9. S adenosyl L methionine uroporphyrinogen III C methyltransferase (UPP3MT3)
   S-Adenosyl-L-methionine + Uroporphyrinogen III <=> S-Adenosyl-L-homocysteine + H+ + Precorrin 1  (cytosol)
   Genes: SEEEL909_RS43095

10. precorrin-2 C20-methyltransferase (PC20M), EC 2.1.1.130
   S-Adenosyl-L-methionine + dihydrosirohydrochlorin => S-Adenosyl-L-homocysteine + H+ + Precorrin 3 A  (cytosol)
   Genes: 925132.3.1138.peg

11. sirohydrochlorin dehydrogenase (NAD) (SHCHD2), EC 1.3.1.76, 2.1.1.107
   dihydrosirohydrochlorin + NAD+ => H+ + NADH + sirohydrochlorin  (cytosol)
   Genes: 925132.3.4042_1_2.peg or 925132.3.4042_1_2.peg

12. sirohydrochlorin cobaltochelatase, irreversible (SHCHCC2), EC 4.99.1.3
   Co2+ + sirohydrochlorin => cobalt-precorrin 2 + H+  (cytosol)
   Genes: 925132.3.1137_3.peg

13. sirohydrochlorin ferrochelatase (SHCHF), EC 2.1.1.107, 1.3.1.76, 4.99.1.4
   Fe2+ + sirohydrochlorin => 3 H+ + Siroheme  (cytosol)
   Genes: SEEEL909_RS43095 or SEEEL909_RS29550

14. precorrin-4 C11-methyltransferase (CPC4MT), EC 2.1.1.133
   S-Adenosyl-L-methionine + cobalt-precorrin 4 => S-Adenosyl-L-homocysteine + cobalt-precorrin 5 + H+  (cytosol)

15. precorrin-5 C1-methyltransferase (CPC5MT), EC 2.1.1.-
   S-Adenosyl-L-methionine + cobalt-precorrin 5 + H2O => Acetaldehyde + S-Adenosyl-L-homocysteine + cobalt-precorrin 6 + H+  (cytosol)

16. precorrin-6A reductase (CPC6R), EC 1.3.1.54
   cobalt-precorrin 6 + H+ + NADPH => cobalt-dihydro-precorrin 6 + NADP+  (cytosol)
   Genes: 925132.3.1136_15.peg

17. precorrin-6Y C5,15-methyltransferase (decarboxylating) (CPC6MT), EC 2.1.1.132
   2 S-Adenosyl-L-methionine + cobalt-dihydro-precorrin 6 => 2 S-Adenosyl-L-homocysteine + CO2 + cobalt-precorrin 8 + H+  (cytosol)
   Genes: 925132.3.1131_21.peg

18. precorrin-8X methylmutase (CPC8MM), EC 5.4.1.2
   cobalt-precorrin 8 <=> Cobyrinate  (cytosol)
   Genes: 925132.3.1129_24.peg

19. Cob(II)yrinate a,c-diamide synthase (glutamine-hydrolysing) (CYRDAS), EC 6.3.1.-
   2 ATP + Cobyrinate + 2 L-glutamine + H2O => 2 ADP + Cob(II)yrinate a,c diamide + 2 L-glutamate + H+ + Diphosphate  (cytosol)
   Genes: 925132.3.1127_27.peg

20. cob(II)yrinic acid a,c-diamide reductase (CYRDAR), EC 1.16.8.1
   2 Cob(II)yrinate a,c diamide + NADH => 2 Cob(I)yrinate a,c diamide + H+ + NAD+  (cytosol)

21. cob(I)yrinic acid a,c-diamide adenosyltransferase (CYRDAAT), EC 2.5.1.17
   ATP + Cob(I)yrinate a,c diamide + H+ => Adenosyl cobyrinate diamide + triphosphate(5-)  (cytosol)
   Genes: 925132.3.1112_31.peg or 925132.3.1232_31.peg

22. adenosylcobyric acid synthase (glutamine-hydrolysing) (ADCYRS), EC 6.3.5.10
   Adenosyl cobyrinate diamide + 4 ATP + 4 L-glutamine + 4 H2O => adenosyl-cobyric acid + 4 ADP + 4 L-glutamate + 4 H+ + 4 phosphate  (cytosol)
   Genes: 925132.3.1143.peg

23. adenosylcobinamide-phosphate synthase (ADCPS1), EC 6.3.1.10
   adenosyl-cobyric acid + 1-Aminopropan-2-ol + ATP => Adenosyl cobinamide + ADP + H+ + phosphate  (cytosol)
   Genes: 925132.3.1144_35.peg or 925132.3.1573.peg

24. adenosylcobinamide-phosphate synthase (ADCPS2), EC 6.3.1.10
   adenosyl-cobyric acid + D-1-Aminopropan-2-ol O-phosphate + ATP => Adenosyl cobinamide phosphate + ADP + H+ + phosphate  (cytosol)
   Genes: 925132.3.1128_33.peg

25. Precorrin-5 C1-methyltransferase, step 2 (CPC5MT2)
   S-Adenosyl-L-methionine + Cobalt-precorrin-5b => S-Adenosyl-L-homocysteine + cobalt-precorrin 6  (cytosol)
   Genes: 925132.3.1130_13.peg

26. Oxygen Independent coproporphyrinogen-III oxidase (CPPPGO2), EC 1.3.99.22
   2 S-Adenosyl-L-methionine + Coproporphyrinogen III => 2 CO2 + 2 5-Deoxyadenosine + 2 L-methionine + Protoporphyrinogen IX  (cytosol)
   Genes: SEEEL909_RS42980

27. protoporphyrinogen oxidase (anaerobic) (PPPGO3), EC 1.3.3.4
   3 Fumarate + Protoporphyrinogen IX => Protoporphyrin + 3 Succinate  (cytosol)
   Genes: SEEEL909_RS24690

28. L threonine kinase (LTHRK), EC 2.7.1.177
   ATP + L-threonine => ADP + H+ + L-Threonine O-3-phosphate  (cytosol)

29. threonine-phosphate decarboxylase (THRPD), EC 4.1.1.81
   H+ + L-Threonine O-3-phosphate => D-1-Aminopropan-2-ol O-phosphate + CO2  (cytosol)
   Genes: 925132.3.4689.peg

30. precorrin-3B C17-methyltransferase (PC17M), EC 2.1.1.131
   S-Adenosyl-L-methionine + Precorrin 3B => S-Adenosyl-L-homocysteine + 3 H+ + Precorrin 4  (cytosol)
   Genes: 925132.3.1134_9.peg or 925132.3.1135_9.peg

31. precorrin-4 C11-methyltransferase (PC11M), EC 2.1.1.133
   S-Adenosyl-L-methionine + Precorrin 4 => S-Adenosyl-L-homocysteine + H+ + Precorrin 5  (cytosol)
   Genes: 925132.3.1133.peg

32. precorrin-6A reductase (PC6AR), EC 1.3.1.54
   H+ + NADPH + Precorrin 6A => NADP+ + Precorrin 6B  (cytosol)
   Genes: 925132.3.1136_15.peg

33. precorrin-6Y C5,15-methyltransferase (decarboxylating) (PC6YM), EC 2.1.1.132
   2 S-Adenosyl-L-methionine + Precorrin 6B => 2 S-Adenosyl-L-homocysteine + CO2 + 2 H+ + Precorrin 8  (cytosol)
   Genes: 925132.3.1132_17.peg

34. precorrin-8X methylmutase (PC8XM), EC 5.4.1.2
   H+ + Precorrin 8 => Hydrogenobyrinate  (cytosol)
   Genes: 925132.3.1129_24.peg

35. Hydrogenobyrinate  <=> Hydrogenobyrinate a,c diamide (R05224), EC 6.3.5.9, 6.3.5.11
   2 ATP + 2 L-glutamine + H2O + Hydrogenobyrinate => 2 ADP + 2 L-glutamate + H+ + Hydrogenobyrinate a,c diamide + Diphosphate  (cytosol)
   Genes: 925132.3.1127_27.peg

36. alpha-ribazole 5-phosphate phosphatase (RZ5PP), EC 3.1.3.-
   N1-(5-Phospho-alpha-D-ribosyl)-5,6-dimethylbenzimidazole + H2O => phosphate + N1-(alpha-D-ribosyl)-5,6-dimethylbenzimidazole  (cytosol)
   Genes: SEEEL909_RS46115